Reactions with no subsystem in Saccharomyces cerevisiae S288C (part 64 of 128)
Subsystem of modelSCE_SOD (edkerk/pcSecYeastSpecies), a genome-scale metabolic model of Saccharomyces cerevisiae S288C. It holds 21258 reactions and 874 genes.

- cardiolipin (1-16:0, 2-18:1, 3-16:1, 4-18:1) + 1-acylglycerophosphocholine (18:1) -> monolysocardiolipin (1-16:0, 2-18:1, 4-18:1) + phosphatidylcholine (1-18:1, 2-16:1) in the mitochondrial membrane. MLCL (1-16:0, 2-18:1, 4-18:1):PC (1-18:1, 2-16:1) acyltransferase, mitochondrial membrane, encoded by TAZ1.
- monolysocardiolipin (1-16:0, 2-18:1, 4-18:1) + phosphatidylcholine (1-16:0, 2-16:1) -> cardiolipin (1-16:0, 2-18:1, 3-16:1, 4-18:1) + 1-acylglycerophosphocholine (16:0) in the mitochondrial membrane. MLCL (1-16:0, 2-18:1, 4-18:1):PC (1-16:0, 2-16:1) acyltransferase, mitochondrial membrane, encoded by TAZ1.
- H2O + cardiolipin (1-16:0, 2-18:1, 3-16:1, 4-18:1) -> H+ + palmitate + monolysocardiolipin (2-18:1, 3-16:1, 4-18:1) in the mitochondrial membrane. CL (1-16:0, 2-18:1, 3-16:1, 4-18:1) phospholipase (1-position), mitochondrial membrane, encoded by CLD1.
- cardiolipin (1-16:0, 2-18:1, 3-16:1, 4-18:1) + 1-acylglycerophosphocholine (16:0) -> monolysocardiolipin (1-16:0, 2-18:1, 4-18:1) + phosphatidylcholine (1-16:0, 2-16:1) in the mitochondrial membrane. MLCL (1-16:0, 2-18:1, 4-18:1):PC (1-16:0, 2-16:1) acyltransferase, mitochondrial membrane, encoded by TAZ1.
- monolysocardiolipin (1-16:0, 2-18:1, 4-18:1) + phosphatidylcholine (1-16:1, 2-16:1) -> cardiolipin (1-16:0, 2-18:1, 3-16:1, 4-18:1) + 1-acylglycerophosphocholine (16:1) in the mitochondrial membrane. MLCL (1-16:0, 2-18:1, 4-18:1):PC (1-16:1, 2-16:1) acyltransferase, mitochondrial membrane, encoded by TAZ1.
- cardiolipin (1-16:0, 2-18:1, 3-16:1, 4-18:1) + 1-acylglycerophosphocholine (16:1) -> monolysocardiolipin (1-16:0, 2-18:1, 4-18:1) + phosphatidylcholine (1-16:1, 2-16:1) in the mitochondrial membrane. MLCL (1-16:0, 2-18:1, 4-18:1):PC (1-16:1, 2-16:1) acyltransferase, mitochondrial membrane, encoded by TAZ1.
- monolysocardiolipin (1-16:0, 2-18:1, 4-18:1) + phosphatidylcholine (1-18:0, 2-16:1) -> cardiolipin (1-16:0, 2-18:1, 3-16:1, 4-18:1) + 1-acylglycerophosphocholine (18:0) in the mitochondrial membrane. MLCL (1-16:0, 2-18:1, 4-18:1):PC (1-18:0, 2-16:1) acyltransferase, mitochondrial membrane, encoded by TAZ1.
- cardiolipin (1-16:0, 2-18:1, 3-16:1, 4-18:1) + 1-acylglycerophosphocholine (18:0) -> monolysocardiolipin (1-16:0, 2-18:1, 4-18:1) + phosphatidylcholine (1-18:0, 2-16:1) in the mitochondrial membrane. MLCL (1-16:0, 2-18:1, 4-18:1):PC (1-18:0, 2-16:1) acyltransferase, mitochondrial membrane, encoded by TAZ1.
- monolysocardiolipin (1-16:0, 2-18:1, 4-18:1) + phosphatidylcholine (1-18:1, 2-16:1) -> cardiolipin (1-16:0, 2-18:1, 3-16:1, 4-18:1) + 1-acylglycerophosphocholine (18:1) in the mitochondrial membrane. MLCL (1-16:0, 2-18:1, 4-18:1):PC (1-18:1, 2-16:1) acyltransferase, mitochondrial membrane, encoded by TAZ1.
- 1-acylglycerophosphocholine (18:1) + cardiolipin (1-16:0, 2-18:1, 3-18:1, 4-18:1) -> monolysocardiolipin (1-16:0, 2-18:1, 4-18:1) + phosphatidylcholine (1-18:1, 2-18:1) in the mitochondrial membrane. MLCL (1-16:0, 2-18:1, 4-18:1):PC (1-18:1, 2-18:1) acyltransferase, mitochondrial membrane, encoded by TAZ1.
- monolysocardiolipin (1-16:0, 2-18:1, 4-18:1) + phosphatidylcholine (1-16:0, 2-18:1) -> 1-acylglycerophosphocholine (16:0) + cardiolipin (1-16:0, 2-18:1, 3-18:1, 4-18:1) in the mitochondrial membrane. MLCL (1-16:0, 2-18:1, 4-18:1):PC (1-16:0, 2-18:1) acyltransferase, mitochondrial membrane, encoded by TAZ1.
- 1-acylglycerophosphocholine (16:0) + cardiolipin (1-18:0, 2-16:1, 3-18:1, 4-18:1) -> monolysocardiolipin (1-18:0, 2-16:1, 4-18:1) + phosphatidylcholine (1-16:0, 2-18:1) in the mitochondrial membrane. MLCL (1-18:0, 2-16:1, 4-18:1):PC (1-16:0, 2-18:1) acyltransferase, mitochondrial membrane, encoded by TAZ1.
- 1-acylglycerophosphocholine (16:0) + cardiolipin (1-18:1, 2-16:1, 3-18:1, 4-18:1) -> monolysocardiolipin (1-18:1, 2-16:1, 4-18:1) + phosphatidylcholine (1-16:0, 2-18:1) in the mitochondrial membrane. MLCL (1-18:1, 2-16:1, 4-18:1):PC (1-16:0, 2-18:1) acyltransferase, mitochondrial membrane, encoded by TAZ1.
- 1-acylglycerophosphocholine (16:0) + cardiolipin (1-16:0, 2-18:1, 3-18:1, 4-18:1) -> monolysocardiolipin (1-16:0, 2-18:1, 4-18:1) + phosphatidylcholine (1-16:0, 2-18:1) in the mitochondrial membrane. MLCL (1-16:0, 2-18:1, 4-18:1):PC (1-16:0, 2-18:1) acyltransferase, mitochondrial membrane, encoded by TAZ1.
- monolysocardiolipin (1-16:0, 2-18:1, 4-18:1) + phosphatidylcholine (1-16:1, 2-18:1) -> 1-acylglycerophosphocholine (16:1) + cardiolipin (1-16:0, 2-18:1, 3-18:1, 4-18:1) in the mitochondrial membrane. MLCL (1-16:0, 2-18:1, 4-18:1):PC (1-16:1, 2-18:1) acyltransferase, mitochondrial membrane, encoded by TAZ1.
- 1-acylglycerophosphocholine (16:1) + cardiolipin (1-18:0, 2-16:1, 3-18:1, 4-18:1) -> monolysocardiolipin (1-18:0, 2-16:1, 4-18:1) + phosphatidylcholine (1-16:1, 2-18:1) in the mitochondrial membrane. MLCL (1-18:0, 2-16:1, 4-18:1):PC (1-16:1, 2-18:1) acyltransferase, mitochondrial membrane, encoded by TAZ1.
- monolysocardiolipin (1-16:1, 2-18:1, 4-18:1) + phosphatidylcholine (1-16:1, 2-18:1) -> 1-acylglycerophosphocholine (16:1) + cardiolipin (1-16:1, 2-18:1, 3-18:1, 4-18:1) in the mitochondrial membrane. MLCL (1-16:1, 2-18:1, 4-18:1):PC (1-16:1, 2-18:1) acyltransferase, mitochondrial membrane, encoded by TAZ1.
- 1-acylglycerophosphocholine (16:1) + cardiolipin (1-18:1, 2-16:1, 3-18:1, 4-18:1) -> monolysocardiolipin (1-18:1, 2-16:1, 4-18:1) + phosphatidylcholine (1-16:1, 2-18:1) in the mitochondrial membrane. MLCL (1-18:1, 2-16:1, 4-18:1):PC (1-16:1, 2-18:1) acyltransferase, mitochondrial membrane, encoded by TAZ1.
- 1-acylglycerophosphocholine (16:1) + cardiolipin (1-16:0, 2-18:1, 3-18:1, 4-18:1) -> monolysocardiolipin (1-16:0, 2-18:1, 4-18:1) + phosphatidylcholine (1-16:1, 2-18:1) in the mitochondrial membrane. MLCL (1-16:0, 2-18:1, 4-18:1):PC (1-16:1, 2-18:1) acyltransferase, mitochondrial membrane, encoded by TAZ1.
- monolysocardiolipin (1-16:0, 2-18:1, 4-18:1) + phosphatidylcholine (1-18:1, 2-18:1) -> 1-acylglycerophosphocholine (18:1) + cardiolipin (1-16:0, 2-18:1, 3-18:1, 4-18:1) in the mitochondrial membrane. MLCL (1-16:0, 2-18:1, 4-18:1):PC (1-18:1, 2-18:1) acyltransferase, mitochondrial membrane, encoded by TAZ1.
- 1-acylglycerophosphocholine (18:1) + cardiolipin (1-16:1, 2-18:1, 3-18:1, 4-18:1) -> monolysocardiolipin (1-16:1, 2-18:1, 4-18:1) + phosphatidylcholine (1-18:1, 2-18:1) in the mitochondrial membrane. MLCL (1-16:1, 2-18:1, 4-18:1):PC (1-18:1, 2-18:1) acyltransferase, mitochondrial membrane, encoded by TAZ1.
- monolysocardiolipin (1-16:1, 2-18:1, 4-18:1) + phosphatidylcholine (1-18:1, 2-18:1) -> 1-acylglycerophosphocholine (18:1) + cardiolipin (1-16:1, 2-18:1, 3-18:1, 4-18:1) in the mitochondrial membrane. MLCL (1-16:1, 2-18:1, 4-18:1):PC (1-18:1, 2-18:1) acyltransferase, mitochondrial membrane, encoded by TAZ1.
- 1-acylglycerophosphocholine (18:1) + palmitoleoyl-CoA(4-) -> phosphatidylcholine (1-18:1, 2-16:1) + CoA in the mitochondrial membrane. lysoPC acyltransferase (1-18:1, 2-16:1), mitochondrial membrane, no gene assigned.
- 1-acylglycerophosphocholine (18:1) + oleoyl-CoA -> phosphatidylcholine (1-18:1, 2-18:1) + CoA in the mitochondrial membrane. lysoPC acyltransferase (1-18:1, 2-18:1), mitochondrial membrane, no gene assigned.
- 1-acylglycerophosphocholine (16:0) + cardiolipin (1-16:1, 2-18:1, 3-18:1, 4-18:1) -> monolysocardiolipin (1-16:1, 2-18:1, 4-18:1) + phosphatidylcholine (1-16:0, 2-18:1) in the mitochondrial membrane. MLCL (1-16:1, 2-18:1, 4-18:1):PC (1-16:0, 2-18:1) acyltransferase, mitochondrial membrane, encoded by TAZ1.
- 1-acylglycerophosphocholine (16:1) + cardiolipin (1-16:1, 2-18:1, 3-18:1, 4-18:1) -> monolysocardiolipin (1-16:1, 2-18:1, 4-18:1) + phosphatidylcholine (1-16:1, 2-18:1) in the mitochondrial membrane. MLCL (1-16:1, 2-18:1, 4-18:1):PC (1-16:1, 2-18:1) acyltransferase, mitochondrial membrane, encoded by TAZ1.
- 1-acylglycerophosphocholine (18:0) + cardiolipin (1-16:1, 2-18:1, 3-18:1, 4-18:1) -> monolysocardiolipin (1-16:1, 2-18:1, 4-18:1) + phosphatidylcholine (1-18:0, 2-18:1) in the mitochondrial membrane. MLCL (1-16:1, 2-18:1, 4-18:1):PC (1-18:0, 2-18:1) acyltransferase, mitochondrial membrane, encoded by TAZ1.
- 1-acylglycerophosphocholine (18:0) + cardiolipin (1-16:0, 2-18:1, 3-18:1, 4-18:1) -> monolysocardiolipin (1-16:0, 2-18:1, 4-18:1) + phosphatidylcholine (1-18:0, 2-18:1) in the mitochondrial membrane. MLCL (1-16:0, 2-18:1, 4-18:1):PC (1-18:0, 2-18:1) acyltransferase, mitochondrial membrane, encoded by TAZ1.
- 1-acylglycerophosphocholine (16:1) + palmitoleoyl-CoA(4-) -> phosphatidylcholine (1-16:1, 2-16:1) + CoA in the mitochondrial membrane. lysoPC acyltransferase (1-16:1, 2-16:1), mitochondrial membrane, no gene assigned.
- 1-acylglycerophosphocholine (16:1) + oleoyl-CoA -> phosphatidylcholine (1-16:1, 2-18:1) + CoA in the mitochondrial membrane. lysoPC acyltransferase (1-16:1, 2-18:1), mitochondrial membrane, no gene assigned.
- 1-acylglycerophosphocholine (16:0) + palmitoleoyl-CoA(4-) -> phosphatidylcholine (1-16:0, 2-16:1) + CoA in the mitochondrial membrane. lysoPC acyltransferase (1-16:0, 2-16:1), mitochondrial membrane, no gene assigned.
- 1-acylglycerophosphocholine (16:0) + oleoyl-CoA -> phosphatidylcholine (1-16:0, 2-18:1) + CoA in the mitochondrial membrane. lysoPC acyltransferase (1-16:0, 2-18:1), mitochondrial membrane, no gene assigned.
- 1-acylglycerophosphocholine (18:0) + palmitoleoyl-CoA(4-) -> phosphatidylcholine (1-18:0, 2-16:1) + CoA in the mitochondrial membrane. lysoPC acyltransferase (1-18:0, 2-16:1), mitochondrial membrane, no gene assigned.
- 1-acylglycerophosphocholine (18:0) + oleoyl-CoA -> phosphatidylcholine (1-18:0, 2-18:1) + CoA in the mitochondrial membrane. lysoPC acyltransferase (1-18:0, 2-18:1), mitochondrial membrane, no gene assigned.
- CDP-diacylglycerol (1-16:1, 2-16:1) + phosphatidylglycerol (1-16:1, 2-18:1) -> H+ + CMP + cardiolipin (1-16:1, 2-16:1, 3-16:1, 4-18:1) in the mitochondrial membrane. CL synthase (1-16:1, 2-16:1, 3-16:1, 4-18:1), mitochondrial membrane, encoded by CRD1.
- CDP-diacylglycerol (1-18:0, 2-16:1) + phosphatidylglycerol (1-16:1, 2-18:1) -> H+ + CMP + cardiolipin (1-18:0, 2-16:1, 3-16:1, 4-18:1) in the mitochondrial membrane. CL synthase (1-18:0, 2-16:1, 3-16:1, 4-18:1), mitochondrial membrane, encoded by CRD1.
- CDP-diacylglycerol (1-18:1, 2-16:1) + phosphatidylglycerol (1-16:1, 2-18:1) -> H+ + CMP + cardiolipin (1-18:1, 2-16:1, 3-16:1, 4-18:1) in the mitochondrial membrane. CL synthase (1-18:1, 2-16:1, 3-16:1, 4-18:1), mitochondrial membrane, encoded by CRD1.
- CDP-diacylglycerol (1-16:0, 2-18:1) + phosphatidylglycerol (1-16:1, 2-18:1) -> H+ + CMP + cardiolipin (1-16:0, 2-18:1, 3-16:1, 4-18:1) in the mitochondrial membrane. CL synthase (1-16:0, 2-18:1, 3-16:1, 4-18:1), mitochondrial membrane, encoded by CRD1.
- CDP-diacylglycerol (1-16:1, 2-18:1) + phosphatidylglycerol (1-16:1, 2-18:1) -> H+ + CMP + cardiolipin (1-16:1, 2-18:1, 3-16:1, 4-18:1) in the mitochondrial membrane. CL synthase (1-16:1, 2-18:1, 3-16:1, 4-18:1), mitochondrial membrane, encoded by CRD1.
- H2O + phosphatidylglycerol (1-16:1, 2-18:1) -> H+ + glycerol 3-phosphate + diglyceride (1-16:1, 2-18:1) in the mitochondrial membrane. PG phospholipase C (1-16:1, 2-18:1), mitochondrial membrane, encoded by PGC1.
- CDP-diacylglycerol (1-16:0, 2-16:1) + glycerol 3-phosphate -> H+ + CMP + 3-(3-sn-phosphatidyl)-sn-glycerol 1-phosphate (1-16:0, 2-16:1) in the mitochondrial membrane. phosphatidylglycerolphosphate synthase (1-16:0, 2-16:1), mitochondrial membrane, encoded by PGS1.
- 3-(3-sn-phosphatidyl)-sn-glycerol 1-phosphate (1-16:0, 2-16:1) + H2O -> phosphatidylglycerol (1-16:0, 2-16:1) + phosphate in the mitochondrial membrane. PGP phosphatase (1-16:0, 2-16:1), mitochondrial membrane, encoded by GEP4.
- CDP-diacylglycerol (1-16:0, 2-16:1) + phosphatidylglycerol (1-16:0, 2-16:1) -> H+ + CMP + cardiolipin (1-16:0, 2-16:1, 3-16:0, 4-16:1) in the mitochondrial membrane. CL synthase (1-16:0, 2-16:1, 3-16:0, 4-16:1), mitochondrial membrane, encoded by CRD1.
- H2O + cardiolipin (1-16:0, 2-16:1, 3-16:0, 4-16:1) -> H+ + monolysocardiolipin (2-16:1, 3-16:0, 4-16:1) + palmitate in the mitochondrial membrane. CL (1-16:0, 2-16:1, 3-16:0, 4-16:1) phospholipase (1-position), mitochondrial membrane, encoded by CLD1.
- H2O + cardiolipin (1-16:0, 2-16:1, 3-16:0, 4-16:1) -> H+ + palmitate + monolysocardiolipin (1-16:0, 2-16:1, 4-16:1) in the mitochondrial membrane. CL (1-16:0, 2-16:1, 3-16:0, 4-16:1) phospholipase (3-position), mitochondrial membrane, encoded by CLD1.
- CDP-diacylglycerol (1-16:1, 2-16:1) + phosphatidylglycerol (1-16:0, 2-16:1) -> H+ + CMP + cardiolipin (1-16:1, 2-16:1, 3-16:0, 4-16:1) in the mitochondrial membrane. CL synthase (1-16:1, 2-16:1, 3-16:0, 4-16:1), mitochondrial membrane, encoded by CRD1.
- CDP-diacylglycerol (1-18:0, 2-16:1) + phosphatidylglycerol (1-16:0, 2-16:1) -> H+ + CMP + cardiolipin (1-18:0, 2-16:1, 3-16:0, 4-16:1) in the mitochondrial membrane. CL synthase (1-18:0, 2-16:1, 3-16:0, 4-16:1), mitochondrial membrane, encoded by CRD1.
- H2O + cardiolipin (1-18:0, 2-16:1, 3-16:0, 4-16:1) -> H+ + monolysocardiolipin (2-16:1, 3-16:0, 4-16:1) + stearate in the mitochondrial membrane. CL (1-18:0, 2-16:1, 3-16:0, 4-16:1) phospholipase (1-position), mitochondrial membrane, encoded by CLD1.
- H2O + cardiolipin (1-18:0, 2-16:1, 3-16:0, 4-16:1) -> H+ + palmitate + monolysocardiolipin (1-18:0, 2-16:1, 4-16:1) in the mitochondrial membrane. CL (1-18:0, 2-16:1, 3-16:0, 4-16:1) phospholipase (3-position), mitochondrial membrane, encoded by CLD1.
- CDP-diacylglycerol (1-18:1, 2-16:1) + phosphatidylglycerol (1-16:0, 2-16:1) -> H+ + CMP + cardiolipin (1-18:1, 2-16:1, 3-16:0, 4-16:1) in the mitochondrial membrane. CL synthase (1-18:1, 2-16:1, 3-16:0, 4-16:1), mitochondrial membrane, encoded by CRD1.
- CDP-diacylglycerol (1-16:0, 2-18:1) + phosphatidylglycerol (1-16:0, 2-16:1) -> H+ + CMP + cardiolipin (1-16:0, 2-18:1, 3-16:0, 4-16:1) in the mitochondrial membrane. CL synthase (1-16:0, 2-18:1, 3-16:0, 4-16:1), mitochondrial membrane, encoded by CRD1.
- H2O + cardiolipin (1-16:0, 2-18:1, 3-16:0, 4-16:1) -> H+ + palmitate + monolysocardiolipin (2-18:1, 3-16:0, 4-16:1) in the mitochondrial membrane. CL (1-16:0, 2-18:1, 3-16:0, 4-16:1) phospholipase (1-position), mitochondrial membrane, encoded by CLD1.
- H2O + cardiolipin (1-16:0, 2-18:1, 3-16:0, 4-16:1) -> H+ + palmitate + monolysocardiolipin (1-16:0, 2-18:1, 4-16:1) in the mitochondrial membrane. CL (1-16:0, 2-18:1, 3-16:0, 4-16:1) phospholipase (3-position), mitochondrial membrane, encoded by CLD1.
- CDP-diacylglycerol (1-16:1, 2-18:1) + phosphatidylglycerol (1-16:0, 2-16:1) -> H+ + CMP + cardiolipin (1-16:1, 2-18:1, 3-16:0, 4-16:1) in the mitochondrial membrane. CL synthase (1-16:1, 2-18:1, 3-16:0, 4-16:1), mitochondrial membrane, encoded by CRD1.
- H2O + phosphatidylglycerol (1-16:0, 2-16:1) -> H+ + glycerol 3-phosphate + diglyceride (1-16:0, 2-16:1) in the mitochondrial membrane. PG phospholipase C (1-16:0, 2-16:1), mitochondrial membrane, encoded by PGC1.
- CDP-diacylglycerol (1-16:1, 2-16:1) + glycerol 3-phosphate -> H+ + CMP + 3-(3-sn-phosphatidyl)-sn-glycerol 1-phosphate (1-16:1, 2-16:1) in the mitochondrial membrane. phosphatidylglycerolphosphate synthase (1-16:1, 2-16:1), mitochondrial membrane, encoded by PGS1.
- 3-(3-sn-phosphatidyl)-sn-glycerol 1-phosphate (1-16:1, 2-16:1) + H2O -> phosphate + phosphatidylglycerol (1-16:1, 2-16:1) in the mitochondrial membrane. PGP phosphatase (1-16:1, 2-16:1), mitochondrial membrane, encoded by GEP4.
- CDP-diacylglycerol (1-16:0, 2-16:1) + phosphatidylglycerol (1-16:1, 2-16:1) -> H+ + CMP + cardiolipin (1-16:0, 2-16:1, 3-16:1, 4-16:1) in the mitochondrial membrane. CL synthase (1-16:0, 2-16:1, 3-16:1, 4-16:1), mitochondrial membrane, encoded by CRD1.
- CDP-diacylglycerol (1-16:1, 2-16:1) + phosphatidylglycerol (1-16:1, 2-16:1) -> H+ + CMP + cardiolipin (1-16:1, 2-16:1, 3-16:1, 4-16:1) in the mitochondrial membrane. CL synthase (1-16:1, 2-16:1, 3-16:1, 4-16:1), mitochondrial membrane, encoded by CRD1.
- CDP-diacylglycerol (1-18:0, 2-16:1) + phosphatidylglycerol (1-16:1, 2-16:1) -> H+ + CMP + cardiolipin (1-18:0, 2-16:1, 3-16:1, 4-16:1) in the mitochondrial membrane. CL synthase (1-18:0, 2-16:1, 3-16:1, 4-16:1), mitochondrial membrane, encoded by CRD1.
- CDP-diacylglycerol (1-18:1, 2-16:1) + phosphatidylglycerol (1-16:1, 2-16:1) -> H+ + CMP + cardiolipin (1-18:1, 2-16:1, 3-16:1, 4-16:1) in the mitochondrial membrane. CL synthase (1-18:1, 2-16:1, 3-16:1, 4-16:1), mitochondrial membrane, encoded by CRD1.
- CDP-diacylglycerol (1-16:0, 2-18:1) + phosphatidylglycerol (1-16:1, 2-16:1) -> H+ + CMP + cardiolipin (1-16:0, 2-18:1, 3-16:1, 4-16:1) in the mitochondrial membrane. CL synthase (1-16:0, 2-18:1, 3-16:1, 4-16:1), mitochondrial membrane, encoded by CRD1.
- CDP-diacylglycerol (1-16:1, 2-18:1) + phosphatidylglycerol (1-16:1, 2-16:1) -> H+ + CMP + cardiolipin (1-16:1, 2-18:1, 3-16:1, 4-16:1) in the mitochondrial membrane. CL synthase (1-16:1, 2-18:1, 3-16:1, 4-16:1), mitochondrial membrane, encoded by CRD1.
- H2O + phosphatidylglycerol (1-16:1, 2-16:1) -> H+ + glycerol 3-phosphate + diglyceride (1-16:1, 2-16:1) in the mitochondrial membrane. PG phospholipase C (1-16:1, 2-16:1), mitochondrial membrane, encoded by PGC1.
- CDP-diacylglycerol (1-18:0, 2-16:1) + glycerol 3-phosphate -> H+ + CMP + 3-(3-sn-phosphatidyl)-sn-glycerol 1-phosphate (1-18:0, 2-16:1) in the mitochondrial membrane. phosphatidylglycerolphosphate synthase (1-18:0, 2-16:1), mitochondrial membrane, encoded by PGS1.
- 3-(3-sn-phosphatidyl)-sn-glycerol 1-phosphate (1-18:0, 2-16:1) + H2O -> phosphate + phosphatidylglycerol (1-18:0, 2-16:1) in the mitochondrial membrane. PGP phosphatase (1-18:0, 2-16:1), mitochondrial membrane, encoded by GEP4.
- CDP-diacylglycerol (1-16:0, 2-16:1) + phosphatidylglycerol (1-18:0, 2-16:1) -> H+ + CMP + cardiolipin (1-16:0, 2-16:1, 3-18:0, 4-16:1) in the mitochondrial membrane. CL synthase (1-16:0, 2-16:1, 3-18:0, 4-16:1), mitochondrial membrane, encoded by CRD1.
- H2O + cardiolipin (1-16:0, 2-16:1, 3-18:0, 4-16:1) -> H+ + palmitate + monolysocardiolipin (2-16:1, 3-18:0, 4-16:1) in the mitochondrial membrane. CL (1-16:0, 2-16:1, 3-18:0, 4-16:1) phospholipase (1-position), mitochondrial membrane, encoded by CLD1.
- H2O + cardiolipin (1-16:0, 2-16:1, 3-18:0, 4-16:1) -> H+ + stearate + monolysocardiolipin (1-16:0, 2-16:1, 4-16:1) in the mitochondrial membrane. CL (1-16:0, 2-16:1, 3-18:0, 4-16:1) phospholipase (3-position), mitochondrial membrane, encoded by CLD1.
- CDP-diacylglycerol (1-16:1, 2-16:1) + phosphatidylglycerol (1-18:0, 2-16:1) -> H+ + CMP + cardiolipin (1-16:1, 2-16:1, 3-18:0, 4-16:1) in the mitochondrial membrane. CL synthase (1-16:1, 2-16:1, 3-18:0, 4-16:1), mitochondrial membrane, encoded by CRD1.
- CDP-diacylglycerol (1-18:0, 2-16:1) + phosphatidylglycerol (1-18:0, 2-16:1) -> H+ + CMP + cardiolipin (1-18:0, 2-16:1, 3-18:0, 4-16:1) in the mitochondrial membrane. CL synthase (1-18:0, 2-16:1, 3-18:0, 4-16:1), mitochondrial membrane, encoded by CRD1.
- H2O + cardiolipin (1-18:0, 2-16:1, 3-18:0, 4-16:1) -> H+ + monolysocardiolipin (2-16:1, 3-18:0, 4-16:1) + stearate in the mitochondrial membrane. CL (1-18:0, 2-16:1, 3-18:0, 4-16:1) phospholipase (1-position), mitochondrial membrane, encoded by CLD1.
- H2O + cardiolipin (1-18:0, 2-16:1, 3-18:0, 4-16:1) -> H+ + stearate + monolysocardiolipin (1-18:0, 2-16:1, 4-16:1) in the mitochondrial membrane. CL (1-18:0, 2-16:1, 3-18:0, 4-16:1) phospholipase (3-position), mitochondrial membrane, encoded by CLD1.
- CDP-diacylglycerol (1-18:1, 2-16:1) + phosphatidylglycerol (1-18:0, 2-16:1) -> H+ + CMP + cardiolipin (1-18:1, 2-16:1, 3-18:0, 4-16:1) in the mitochondrial membrane. CL synthase (1-18:1, 2-16:1, 3-18:0, 4-16:1), mitochondrial membrane, encoded by CRD1.
- CDP-diacylglycerol (1-16:0, 2-18:1) + phosphatidylglycerol (1-18:0, 2-16:1) -> H+ + CMP + cardiolipin (1-16:0, 2-18:1, 3-18:0, 4-16:1) in the mitochondrial membrane. CL synthase (1-16:0, 2-18:1, 3-18:0, 4-16:1), mitochondrial membrane, encoded by CRD1.
- H2O + cardiolipin (1-16:0, 2-18:1, 3-18:0, 4-16:1) -> H+ + palmitate + monolysocardiolipin (2-18:1, 3-18:0, 4-16:1) in the mitochondrial membrane. CL (1-16:0, 2-18:1, 3-18:0, 4-16:1) phospholipase (1-position), mitochondrial membrane, encoded by CLD1.
- H2O + cardiolipin (1-16:0, 2-18:1, 3-18:0, 4-16:1) -> H+ + stearate + monolysocardiolipin (1-16:0, 2-18:1, 4-16:1) in the mitochondrial membrane. CL (1-16:0, 2-18:1, 3-18:0, 4-16:1) phospholipase (3-position), mitochondrial membrane, encoded by CLD1.
- CDP-diacylglycerol (1-16:1, 2-18:1) + phosphatidylglycerol (1-18:0, 2-16:1) -> H+ + CMP + cardiolipin (1-16:1, 2-18:1, 3-18:0, 4-16:1) in the mitochondrial membrane. CL synthase (1-16:1, 2-18:1, 3-18:0, 4-16:1), mitochondrial membrane, encoded by CRD1.
- H2O + phosphatidylglycerol (1-18:0, 2-16:1) -> H+ + glycerol 3-phosphate + diglyceride (1-18:0, 2-16:1) in the mitochondrial membrane. PG phospholipase C (1-18:0, 2-16:1), mitochondrial membrane, encoded by PGC1.
- CDP-diacylglycerol (1-18:1, 2-16:1) + glycerol 3-phosphate -> H+ + CMP + 3-(3-sn-phosphatidyl)-sn-glycerol 1-phosphate (1-18:1, 2-16:1) in the mitochondrial membrane. phosphatidylglycerolphosphate synthase (1-18:1, 2-16:1), mitochondrial membrane, encoded by PGS1.
- 3-(3-sn-phosphatidyl)-sn-glycerol 1-phosphate (1-18:1, 2-16:1) + H2O -> phosphate + phosphatidylglycerol (1-18:1, 2-16:1) in the mitochondrial membrane. PGP phosphatase (1-18:1, 2-16:1), mitochondrial membrane, encoded by GEP4.
- CDP-diacylglycerol (1-16:0, 2-16:1) + phosphatidylglycerol (1-18:1, 2-16:1) -> H+ + CMP + cardiolipin (1-16:0, 2-16:1, 3-18:1, 4-16:1) in the mitochondrial membrane. CL synthase (1-16:0, 2-16:1, 3-18:1, 4-16:1), mitochondrial membrane, encoded by CRD1.
- CDP-diacylglycerol (1-16:1, 2-16:1) + phosphatidylglycerol (1-18:1, 2-16:1) -> H+ + CMP + cardiolipin (1-16:1, 2-16:1, 3-18:1, 4-16:1) in the mitochondrial membrane. CL synthase (1-16:1, 2-16:1, 3-18:1, 4-16:1), mitochondrial membrane, encoded by CRD1.
- CDP-diacylglycerol (1-18:0, 2-16:1) + phosphatidylglycerol (1-18:1, 2-16:1) -> H+ + CMP + cardiolipin (1-18:0, 2-16:1, 3-18:1, 4-16:1) in the mitochondrial membrane. CL synthase (1-18:0, 2-16:1, 3-18:1, 4-16:1), mitochondrial membrane, encoded by CRD1.
- CDP-diacylglycerol (1-18:1, 2-16:1) + phosphatidylglycerol (1-18:1, 2-16:1) -> H+ + CMP + cardiolipin (1-18:1, 2-16:1, 3-18:1, 4-16:1) in the mitochondrial membrane. CL synthase (1-18:1, 2-16:1, 3-18:1, 4-16:1), mitochondrial membrane, encoded by CRD1.
- CDP-diacylglycerol (1-16:0, 2-18:1) + phosphatidylglycerol (1-18:1, 2-16:1) -> H+ + CMP + cardiolipin (1-16:0, 2-18:1, 3-18:1, 4-16:1) in the mitochondrial membrane. CL synthase (1-16:0, 2-18:1, 3-18:1, 4-16:1), mitochondrial membrane, encoded by CRD1.
- CDP-diacylglycerol (1-16:1, 2-18:1) + phosphatidylglycerol (1-18:1, 2-16:1) -> H+ + CMP + cardiolipin (1-16:1, 2-18:1, 3-18:1, 4-16:1) in the mitochondrial membrane. CL synthase (1-16:1, 2-18:1, 3-18:1, 4-16:1), mitochondrial membrane, encoded by CRD1.
- H2O + phosphatidylglycerol (1-18:1, 2-16:1) -> H+ + glycerol 3-phosphate + diglyceride (1-18:1, 2-16:1) in the mitochondrial membrane. PG phospholipase C (1-18:1, 2-16:1), mitochondrial membrane, encoded by PGC1.
- CDP-diacylglycerol (1-16:0, 2-18:1) + glycerol 3-phosphate -> H+ + CMP + 3-(3-sn-phosphatidyl)-sn-glycerol 1-phosphate (1-16:0, 2-18:1) in the mitochondrial membrane. phosphatidylglycerolphosphate synthase (1-16:0, 2-18:1), mitochondrial membrane, encoded by PGS1.
- 3-(3-sn-phosphatidyl)-sn-glycerol 1-phosphate (1-16:0, 2-18:1) + H2O -> phosphate + phosphatidylglycerol (1-16:0, 2-18:1) in the mitochondrial membrane. PGP phosphatase (1-16:0, 2-18:1), mitochondrial membrane, encoded by GEP4.
- CDP-diacylglycerol (1-16:0, 2-16:1) + phosphatidylglycerol (1-16:0, 2-18:1) -> H+ + CMP + cardiolipin (1-16:0, 2-16:1, 3-16:0, 4-18:1) in the mitochondrial membrane. CL synthase (1-16:0, 2-16:1, 3-16:0, 4-18:1), mitochondrial membrane, encoded by CRD1.
- H2O + cardiolipin (1-16:0, 2-16:1, 3-16:0, 4-18:1) -> H+ + palmitate + monolysocardiolipin (2-16:1, 3-16:0, 4-18:1) in the mitochondrial membrane. CL (1-16:0, 2-16:1, 3-16:0, 4-18:1) phospholipase (1-position), mitochondrial membrane, encoded by CLD1.
- H2O + cardiolipin (1-16:0, 2-16:1, 3-16:0, 4-18:1) -> H+ + palmitate + monolysocardiolipin (1-16:0, 2-16:1, 4-18:1) in the mitochondrial membrane. CL (1-16:0, 2-16:1, 3-16:0, 4-18:1) phospholipase (3-position), mitochondrial membrane, encoded by CLD1.
- CDP-diacylglycerol (1-16:1, 2-16:1) + phosphatidylglycerol (1-16:0, 2-18:1) -> H+ + CMP + cardiolipin (1-16:1, 2-16:1, 3-16:0, 4-18:1) in the mitochondrial membrane. CL synthase (1-16:1, 2-16:1, 3-16:0, 4-18:1), mitochondrial membrane, encoded by CRD1.
- CDP-diacylglycerol (1-18:0, 2-16:1) + phosphatidylglycerol (1-16:0, 2-18:1) -> H+ + CMP + cardiolipin (1-18:0, 2-16:1, 3-16:0, 4-18:1) in the mitochondrial membrane. CL synthase (1-18:0, 2-16:1, 3-16:0, 4-18:1), mitochondrial membrane, encoded by CRD1.
- H2O + cardiolipin (1-18:0, 2-16:1, 3-16:0, 4-18:1) -> H+ + monolysocardiolipin (2-16:1, 3-16:0, 4-18:1) + stearate in the mitochondrial membrane. CL (1-18:0, 2-16:1, 3-16:0, 4-18:1) phospholipase (1-position), mitochondrial membrane, encoded by CLD1.
- H2O + cardiolipin (1-18:0, 2-16:1, 3-16:0, 4-18:1) -> H+ + palmitate + monolysocardiolipin (1-18:0, 2-16:1, 4-18:1) in the mitochondrial membrane. CL (1-18:0, 2-16:1, 3-16:0, 4-18:1) phospholipase (3-position), mitochondrial membrane, encoded by CLD1.
- CDP-diacylglycerol (1-18:1, 2-16:1) + phosphatidylglycerol (1-16:0, 2-18:1) -> H+ + CMP + cardiolipin (1-18:1, 2-16:1, 3-16:0, 4-18:1) in the mitochondrial membrane. CL synthase (1-18:1, 2-16:1, 3-16:0, 4-18:1), mitochondrial membrane, encoded by CRD1.
- CDP-diacylglycerol (1-16:0, 2-18:1) + phosphatidylglycerol (1-16:0, 2-18:1) -> H+ + CMP + cardiolipin (1-16:0, 2-18:1, 3-16:0, 4-18:1) in the mitochondrial membrane. CL synthase (1-16:0, 2-18:1, 3-16:0, 4-18:1), mitochondrial membrane, encoded by CRD1.
- H2O + cardiolipin (1-16:0, 2-18:1, 3-16:0, 4-18:1) -> H+ + palmitate + monolysocardiolipin (2-18:1, 3-16:0, 4-18:1) in the mitochondrial membrane. CL (1-16:0, 2-18:1, 3-16:0, 4-18:1) phospholipase (1-position), mitochondrial membrane, encoded by CLD1.
- H2O + cardiolipin (1-16:0, 2-18:1, 3-16:0, 4-18:1) -> H+ + palmitate + monolysocardiolipin (1-16:0, 2-18:1, 4-18:1) in the mitochondrial membrane. CL (1-16:0, 2-18:1, 3-16:0, 4-18:1) phospholipase (3-position), mitochondrial membrane, encoded by CLD1.
- CDP-diacylglycerol (1-16:1, 2-18:1) + phosphatidylglycerol (1-16:0, 2-18:1) -> H+ + CMP + cardiolipin (1-16:1, 2-18:1, 3-16:0, 4-18:1) in the mitochondrial membrane. CL synthase (1-16:1, 2-18:1, 3-16:0, 4-18:1), mitochondrial membrane, encoded by CRD1.
- H2O + phosphatidylglycerol (1-16:0, 2-18:1) -> H+ + glycerol 3-phosphate + diglyceride (1-16:0, 2-18:1) in the mitochondrial membrane. PG phospholipase C (1-16:0, 2-18:1), mitochondrial membrane, encoded by PGC1.
- H2O + 1,2-diacylglycerol 3-diphosphate (1-16:0, 2-16:1) -> phosphatidate (1-16:0, 2-16:1) + phosphate + H+ in the vacuolar membrane. DGPP phosphatase (1-16:0, 2-16:1), vacuolar membrane, encoded by DPP1.
- phosphatidate (1-16:0, 2-16:1) + ATP <-> ADP + 1,2-diacylglycerol 3-diphosphate (1-16:0, 2-16:1) in the vacuolar membrane. PA kinase (1-16:0, 2-16:1), vacuolar membrane, no gene assigned.
- H2O + 1,2-diacylglycerol 3-diphosphate (1-16:1, 2-16:1) -> phosphate + phosphatidate (1-16:1, 2-16:1) + H+ in the vacuolar membrane. DGPP phosphatase (1-16:1, 2-16:1), vacuolar membrane, encoded by DPP1.
- phosphatidate (1-16:1, 2-16:1) + ATP <-> ADP + 1,2-diacylglycerol 3-diphosphate (1-16:1, 2-16:1) in the vacuolar membrane. PA kinase (1-16:1, 2-16:1), vacuolar membrane, no gene assigned.
- H2O + 1,2-diacylglycerol 3-diphosphate (1-18:0, 2-16:1) -> phosphate + phosphatidate (1-18:0, 2-16:1) + H+ in the vacuolar membrane. DGPP phosphatase (1-18:0, 2-16:1), vacuolar membrane, encoded by DPP1.
- phosphatidate (1-18:0, 2-16:1) + ATP <-> ADP + 1,2-diacylglycerol 3-diphosphate (1-18:0, 2-16:1) in the vacuolar membrane. PA kinase (1-18:0, 2-16:1), vacuolar membrane, no gene assigned.
- H2O + 1,2-diacylglycerol 3-diphosphate (1-18:1, 2-16:1) -> phosphate + phosphatidate (1-18:1, 2-16:1) + H+ in the vacuolar membrane. DGPP phosphatase (1-18:1, 2-16:1), vacuolar membrane, encoded by DPP1.
- phosphatidate (1-18:1, 2-16:1) + ATP <-> ADP + 1,2-diacylglycerol 3-diphosphate (1-18:1, 2-16:1) in the vacuolar membrane. PA kinase (1-18:1, 2-16:1), vacuolar membrane, no gene assigned.
- H2O + 1,2-diacylglycerol 3-diphosphate (1-16:0, 2-18:1) -> phosphate + phosphatidate (1-16:0, 2-18:1) + H+ in the vacuolar membrane. DGPP phosphatase (1-16:0, 2-18:1), vacuolar membrane, encoded by DPP1.
- phosphatidate (1-16:0, 2-18:1) + ATP <-> ADP + 1,2-diacylglycerol 3-diphosphate (1-16:0, 2-18:1) in the vacuolar membrane. PA kinase (1-16:0, 2-18:1), vacuolar membrane, no gene assigned.
- H2O + 1,2-diacylglycerol 3-diphosphate (1-16:1, 2-18:1) -> phosphate + phosphatidate (1-16:1, 2-18:1) + H+ in the vacuolar membrane. DGPP phosphatase (1-16:1, 2-18:1), vacuolar membrane, encoded by DPP1.
- phosphatidate (1-16:1, 2-18:1) + ATP <-> ADP + 1,2-diacylglycerol 3-diphosphate (1-16:1, 2-18:1) in the vacuolar membrane. PA kinase (1-16:1, 2-18:1), vacuolar membrane, no gene assigned.
- H2O + 1,2-diacylglycerol 3-diphosphate (1-18:0, 2-18:1) -> phosphate + phosphatidate (1-18:0, 2-18:1) + H+ in the vacuolar membrane. DGPP phosphatase (1-18:0, 2-18:1), vacuolar membrane, encoded by DPP1.
- phosphatidate (1-18:0, 2-18:1) + ATP <-> ADP + 1,2-diacylglycerol 3-diphosphate (1-18:0, 2-18:1) in the vacuolar membrane. PA kinase (1-18:0, 2-18:1), vacuolar membrane, no gene assigned.
- H2O + 1,2-diacylglycerol 3-diphosphate (1-18:1, 2-18:1) -> phosphate + phosphatidate (1-18:1, 2-18:1) + H+ in the vacuolar membrane. DGPP phosphatase (1-18:1, 2-18:1), vacuolar membrane, encoded by DPP1.
- phosphatidate (1-18:1, 2-18:1) + ATP <-> ADP + 1,2-diacylglycerol 3-diphosphate (1-18:1, 2-18:1) in the vacuolar membrane. PA kinase (1-18:1, 2-18:1), vacuolar membrane, no gene assigned.
- H2O + 1,2-diacylglycerol 3-diphosphate (1-16:0, 2-16:1) -> phosphatidate (1-16:0, 2-16:1) + phosphate + H+ in the Golgi membrane. DGPP phosphatase (1-16:0, 2-16:1), Golgi membrane, encoded by LPP1.
- phosphatidate (1-16:0, 2-16:1) + ATP <-> ADP + 1,2-diacylglycerol 3-diphosphate (1-16:0, 2-16:1) in the Golgi membrane. PA kinase (1-16:0, 2-16:1), Golgi membrane, no gene assigned.
- H2O + 1,2-diacylglycerol 3-diphosphate (1-16:1, 2-16:1) -> phosphate + phosphatidate (1-16:1, 2-16:1) + H+ in the Golgi membrane. DGPP phosphatase (1-16:1, 2-16:1), Golgi membrane, encoded by LPP1.
- phosphatidate (1-16:1, 2-16:1) + ATP <-> ADP + 1,2-diacylglycerol 3-diphosphate (1-16:1, 2-16:1) in the Golgi membrane. PA kinase (1-16:1, 2-16:1), Golgi membrane, no gene assigned.
- H2O + 1,2-diacylglycerol 3-diphosphate (1-18:0, 2-16:1) -> phosphate + phosphatidate (1-18:0, 2-16:1) + H+ in the Golgi membrane. DGPP phosphatase (1-18:0, 2-16:1), Golgi membrane, encoded by LPP1.
- phosphatidate (1-18:0, 2-16:1) + ATP <-> ADP + 1,2-diacylglycerol 3-diphosphate (1-18:0, 2-16:1) in the Golgi membrane. PA kinase (1-18:0, 2-16:1), Golgi membrane, no gene assigned.
- H2O + 1,2-diacylglycerol 3-diphosphate (1-18:1, 2-16:1) -> phosphate + phosphatidate (1-18:1, 2-16:1) + H+ in the Golgi membrane. DGPP phosphatase (1-18:1, 2-16:1), Golgi membrane, encoded by LPP1.
- phosphatidate (1-18:1, 2-16:1) + ATP <-> ADP + 1,2-diacylglycerol 3-diphosphate (1-18:1, 2-16:1) in the Golgi membrane. PA kinase (1-18:1, 2-16:1), Golgi membrane, no gene assigned.
- H2O + 1,2-diacylglycerol 3-diphosphate (1-16:0, 2-18:1) -> phosphate + phosphatidate (1-16:0, 2-18:1) + H+ in the Golgi membrane. DGPP phosphatase (1-16:0, 2-18:1), Golgi membrane, encoded by LPP1.
- phosphatidate (1-16:0, 2-18:1) + ATP <-> ADP + 1,2-diacylglycerol 3-diphosphate (1-16:0, 2-18:1) in the Golgi membrane. PA kinase (1-16:0, 2-18:1), Golgi membrane, no gene assigned.
- H2O + 1,2-diacylglycerol 3-diphosphate (1-16:1, 2-18:1) -> phosphate + phosphatidate (1-16:1, 2-18:1) + H+ in the Golgi membrane. DGPP phosphatase (1-16:1, 2-18:1), Golgi membrane, encoded by LPP1.
- phosphatidate (1-16:1, 2-18:1) + ATP <-> ADP + 1,2-diacylglycerol 3-diphosphate (1-16:1, 2-18:1) in the Golgi membrane. PA kinase (1-16:1, 2-18:1), Golgi membrane, no gene assigned.
- H2O + 1,2-diacylglycerol 3-diphosphate (1-18:0, 2-18:1) -> phosphate + phosphatidate (1-18:0, 2-18:1) + H+ in the Golgi membrane. DGPP phosphatase (1-18:0, 2-18:1), Golgi membrane, encoded by LPP1.
- phosphatidate (1-18:0, 2-18:1) + ATP <-> ADP + 1,2-diacylglycerol 3-diphosphate (1-18:0, 2-18:1) in the Golgi membrane. PA kinase (1-18:0, 2-18:1), Golgi membrane, no gene assigned.
- H2O + 1,2-diacylglycerol 3-diphosphate (1-18:1, 2-18:1) -> phosphate + phosphatidate (1-18:1, 2-18:1) + H+ in the Golgi membrane. DGPP phosphatase (1-18:1, 2-18:1), Golgi membrane, encoded by LPP1.
- phosphatidate (1-18:1, 2-18:1) + ATP <-> ADP + 1,2-diacylglycerol 3-diphosphate (1-18:1, 2-18:1) in the Golgi membrane. PA kinase (1-18:1, 2-18:1), Golgi membrane, no gene assigned.
- CoA + ATP + Oxalate -> AMP + diphosphate + Oxalyl-CoA in the peroxisome. oxalate:CoA ligase (AMP-forming), encoded by PCS60.
- AMP + diphosphate + Oxalyl-CoA -> CoA + ATP + Oxalate in the peroxisome. oxalate:CoA ligase (AMP-forming), encoded by PCS60.
- NAD + 3-chlorobenzyl alcohol -> H+ + NADH + 3-chlorobenzaldehyde in the cytoplasm. Putative aryl-alcohol dehydrogenase AAD3 (EC 1.1.1.-), encoded by AAD3.
- H+ + NADH + 3-chlorobenzaldehyde -> NAD + 3-chlorobenzyl alcohol in the cytoplasm. Putative aryl-alcohol dehydrogenase AAD3 (EC 1.1.1.-), encoded by AAD3.
- NAD + 3-chlorobenzyl alcohol -> H+ + NADH + 3-chlorobenzaldehyde in the cytoplasm. Putative aryl-alcohol dehydrogenase AAD3 (EC 1.1.1.-), encoded by AAD4.
- H+ + NADH + 3-chlorobenzaldehyde -> NAD + 3-chlorobenzyl alcohol in the cytoplasm. Putative aryl-alcohol dehydrogenase AAD3 (EC 1.1.1.-), encoded by AAD4.
- NAD + 3-chlorobenzyl alcohol -> H+ + NADH + 3-chlorobenzaldehyde in the cytoplasm. Putative aryl-alcohol dehydrogenase AAD3 (EC 1.1.1.-), encoded by AAD10.
- H+ + NADH + 3-chlorobenzaldehyde -> NAD + 3-chlorobenzyl alcohol in the cytoplasm. Putative aryl-alcohol dehydrogenase AAD3 (EC 1.1.1.-), encoded by AAD10.
- NAD + 3-chlorobenzyl alcohol -> H+ + NADH + 3-chlorobenzaldehyde in the cytoplasm. Putative aryl-alcohol dehydrogenase AAD3 (EC 1.1.1.-), encoded by AAD14.
- H+ + NADH + 3-chlorobenzaldehyde -> NAD + 3-chlorobenzyl alcohol in the cytoplasm. Putative aryl-alcohol dehydrogenase AAD3 (EC 1.1.1.-), encoded by AAD14.
- NAD + 3-chlorobenzyl alcohol -> H+ + NADH + 3-chlorobenzaldehyde in the cytoplasm. Putative aryl-alcohol dehydrogenase AAD3 (EC 1.1.1.-), encoded by AAD15.
- H+ + NADH + 3-chlorobenzaldehyde -> NAD + 3-chlorobenzyl alcohol in the cytoplasm. Putative aryl-alcohol dehydrogenase AAD3 (EC 1.1.1.-), encoded by AAD15.
- NAD + 3-chlorobenzyl alcohol -> H+ + NADH + 3-chlorobenzaldehyde in the cytoplasm. Putative aryl-alcohol dehydrogenase AAD3 (EC 1.1.1.-), encoded by YPL088W.
- H+ + NADH + 3-chlorobenzaldehyde -> NAD + 3-chlorobenzyl alcohol in the cytoplasm. Putative aryl-alcohol dehydrogenase AAD3 (EC 1.1.1.-), encoded by YPL088W.
- NAD + 3-hydroxybenzyl alcohol -> H+ + NADH + 3-hydroxybenzaldehyde in the cytoplasm. Putative aryl-alcohol dehydrogenase AAD3 (EC 1.1.1.-), encoded by AAD3.
- H+ + NADH + 3-hydroxybenzaldehyde -> NAD + 3-hydroxybenzyl alcohol in the cytoplasm. Putative aryl-alcohol dehydrogenase AAD3 (EC 1.1.1.-), encoded by AAD3.
- NAD + 3-hydroxybenzyl alcohol -> H+ + NADH + 3-hydroxybenzaldehyde in the cytoplasm. Putative aryl-alcohol dehydrogenase AAD3 (EC 1.1.1.-), encoded by AAD4.
- H+ + NADH + 3-hydroxybenzaldehyde -> NAD + 3-hydroxybenzyl alcohol in the cytoplasm. Putative aryl-alcohol dehydrogenase AAD3 (EC 1.1.1.-), encoded by AAD4.
- NAD + 3-hydroxybenzyl alcohol -> H+ + NADH + 3-hydroxybenzaldehyde in the cytoplasm. Putative aryl-alcohol dehydrogenase AAD3 (EC 1.1.1.-), encoded by AAD10.
- H+ + NADH + 3-hydroxybenzaldehyde -> NAD + 3-hydroxybenzyl alcohol in the cytoplasm. Putative aryl-alcohol dehydrogenase AAD3 (EC 1.1.1.-), encoded by AAD10.
- NAD + 3-hydroxybenzyl alcohol -> H+ + NADH + 3-hydroxybenzaldehyde in the cytoplasm. Putative aryl-alcohol dehydrogenase AAD3 (EC 1.1.1.-), encoded by AAD14.
- H+ + NADH + 3-hydroxybenzaldehyde -> NAD + 3-hydroxybenzyl alcohol in the cytoplasm. Putative aryl-alcohol dehydrogenase AAD3 (EC 1.1.1.-), encoded by AAD14.
- NAD + 3-hydroxybenzyl alcohol -> H+ + NADH + 3-hydroxybenzaldehyde in the cytoplasm. Putative aryl-alcohol dehydrogenase AAD3 (EC 1.1.1.-), encoded by AAD15.
- H+ + NADH + 3-hydroxybenzaldehyde -> NAD + 3-hydroxybenzyl alcohol in the cytoplasm. Putative aryl-alcohol dehydrogenase AAD3 (EC 1.1.1.-), encoded by AAD15.
- NAD + 3-hydroxybenzyl alcohol -> H+ + NADH + 3-hydroxybenzaldehyde in the cytoplasm. Putative aryl-alcohol dehydrogenase AAD3 (EC 1.1.1.-), encoded by YPL088W.
- H+ + NADH + 3-hydroxybenzaldehyde -> NAD + 3-hydroxybenzyl alcohol in the cytoplasm. Putative aryl-alcohol dehydrogenase AAD3 (EC 1.1.1.-), encoded by YPL088W.
- NAD + 3-methylbenzyl alcohol -> H+ + NADH + 3-methylbenzaldehyde in the cytoplasm. Putative aryl-alcohol dehydrogenase AAD3 (EC 1.1.1.-), encoded by AAD3.
- H+ + NADH + 3-methylbenzaldehyde -> NAD + 3-methylbenzyl alcohol in the cytoplasm. Putative aryl-alcohol dehydrogenase AAD3 (EC 1.1.1.-), encoded by AAD3.
- NAD + 3-methylbenzyl alcohol -> H+ + NADH + 3-methylbenzaldehyde in the cytoplasm. Putative aryl-alcohol dehydrogenase AAD3 (EC 1.1.1.-), encoded by AAD4.
- H+ + NADH + 3-methylbenzaldehyde -> NAD + 3-methylbenzyl alcohol in the cytoplasm. Putative aryl-alcohol dehydrogenase AAD3 (EC 1.1.1.-), encoded by AAD4.